One subsystem of iMM904 (cselig/COBRApy_tools), a genome-scale metabolic model of Saccharomyces cerevisiae S288C: 154 reactions and 100 genes.

reaction | equation | compartment | EC | gene rule | PMID
2 methylbutyl transport extracellular | 2 methylbutyl acetate [cytosol] → 2 methylbutyl acetate [extra_organism] | several | - | - | -
2 Methylbutanal transport extracellular | 2 methylbutyraldehyde [cytosol] ⇌ 2 methylbutyraldehyde [extra_organism] | several | - | - | -
2 methyl 1 butanol transport extracellular | 2 methyl 1 butanol [cytosol] ⇌ 2 methyl 1 butanol [extra_organism] | several | - | - | -
2 methylpropanal transport extracellular | 2 methylpropanal [cytosol] ⇌ 2 methylpropanal [extra_organism] | several | - | - | -
2 phenylethanol reversible transport | 2 phenylethanol [extra_organism] ⇌ 2 phenylethanol [cytosol] | several | - | - | -
2 Isopropylmalate transport diffusion | 3 Carboxy 3 hydroxy 4 methylpentanoate [cytosol] ⇌ 3 Carboxy 3 hydroxy 4 methylpentanoate [extra_organism] | several | - | - | -
3 methylbutanal transport extracellular | 3 Methylbutanal [cytosol] ⇌ 3 Methylbutanal [extra_organism] | several | - | - | -
3mop reversible trasport | S 3 Methyl 2 oxopentanoate [extra_organism] ⇌ S 3 Methyl 2 oxopentanoate [cytosol] | several | - | - | -
4 Aminobenzoate mitochondrial transport via diffusion | 4 Aminobenzoate [cytosol] ⇌ 4 Aminobenzoate [extra_organism] | several | - | - | -
5 Aminolevulinate transport in via proton symport | 5 Amino 4 oxopentanoate [extra_organism] + H [extra_organism] → 5 Amino 4 oxopentanoate [cytosol] + H [cytosol] | several | - | UGA4 [YDL210W] | -
8 Amino 7 oxononanoate reversible transport via proton symport | 8 Amino 7 oxononanoate [extra_organism] + H [extra_organism] ⇌ 8 Amino 7 oxononanoate [cytosol] + H [cytosol] | several | - | BIO5 [YNR056C] | -
L arabinitol transport via passive diffusion | L Arabinitol [extra_organism] ⇌ L Arabinitol [cytosol] | several | - | - | -
4 aminobutyrate reversible transport in via proton symport | 4 Aminobutanoate [extra_organism] + H [extra_organism] ⇌ 4 Aminobutanoate [cytosol] + H [cytosol] | several | - | PUT4 [YOR348C] or UGA4 [YDL210W] | -
acetaldehyde reversible transport | Acetaldehyde [extra_organism] ⇌ Acetaldehyde [cytosol] | several | - | - | -
acetic ester transport extracellular | Acetic ester [cytosol] → Acetic ester [extra_organism] | several | - | - | -
acetate reversible transport via proton symport | Acetate [extra_organism] + H [extra_organism] ⇌ Acetate [cytosol] + H [cytosol] | several | - | BPH1 [YCR032W] | -
acetate transporter | Acetate [extra_organism] ⇌ Acetate [cytosol] | several | - | ADY2 [YCR010C] | -
adenine transport in via proton symport | Adenine [extra_organism] + H [extra_organism] → Adenine [cytosol] + H [cytosol] | several | - | FCY2 [YER056C] or FCY21 [YER060W] or FCY22 [YER060W-A] or TPN1 [YGL186C] | -
adenosine transport in via proton symport | Adenosine [extra_organism] + H [extra_organism] → Adenosine [cytosol] + H [cytosol] | several | - | FUN26 [YAL022C] | -
L alanine reversible transport via proton symport | L Alanine [extra_organism] + H [extra_organism] ⇌ L Alanine [cytosol] + H [cytosol] | several | - | GAP1 [YKR039W] or DIP5 [YPL265W] or AGP1 [YCL025C] or TAT2 [YOL020W] or PUT4 [YOR348C] | -
allantoin irreversible uniport | Allantoin [extra_organism] → Allantoin [cytosol] | several | - | DAL4 [YIR028W] | -
allantoate irreversible uniport | Allantoate [extra_organism] → Allantoate [cytosol] | several | - | DAL5 [YJR152W] | -
S adenosyl L methionine transport in via proton symport | S Adenosyl L methionine [extra_organism] + H [extra_organism] → S Adenosyl L methionine [cytosol] + H [cytosol] | several | - | SAM3 [YPL274W] | -
D arabinose reversible transport | D Arabinose [extra_organism] ⇌ D Arabinose [cytosol] | several | - | - | -
L arabinoase extracellular transport | L Arabinose [extra_organism] ⇌ L Arabinose [cytosol] | several | - | - | -
L arganine reversible transport via proton symport | L Arginine [extra_organism] + H [extra_organism] ⇌ L Arginine [cytosol] + H [cytosol] | several | - | GAP1 [YKR039W] or CAN1 [YEL063C] or ALP1 [YNL270C] | -
L asparagine reversible transport via proton symport | L Asparagine [extra_organism] + H [extra_organism] ⇌ L Asparagine [cytosol] + H [cytosol] | several | - | GAP1 [YKR039W] or AGP1 [YCL025C] or GNP1 [YDR508C] or DIP5 [YPL265W] | -
L aspartate reversible transport via proton symport | L Aspartate [extra_organism] + H [extra_organism] ⇌ L Aspartate [cytosol] + H [cytosol] | several | - | AGP3 [YFL055W] or GAP1 [YKR039W] or DIP5 [YPL265W] | -
ATPase cytosolic | ATP [cytosol] + H2O [cytosol] → ADP [cytosol] + Phosphate [cytosol] + H [extra_organism] | several | 3.6.3.6 | (PMP1 [YCR024C-A] and PMP2 [YEL017C-A] and PMA1 [YGL008C]) or (PMP1 [YCR024C-A] and PMP2 [YEL017C-A] and PMA2 [YPL036W]) | -
R R butanediol transport | R R 2 3 Butanediol [cytosol] ⇌ R R 2 3 Butanediol [extra_organism] | several | - | - | -
Biotin uptake | Biotin [extra_organism] + H [extra_organism] → Biotin [cytosol] + H [cytosol] | several | - | VHT1 [YGR065C] | -
choline transport via proton symport | Choline [extra_organism] + H [extra_organism] → Choline [cytosol] + H [cytosol] | several | - | HNM1 [YGL077C] | -
citrate reversible transport via symport | Citrate [extra_organism] + H [extra_organism] ⇌ Citrate [cytosol] + H [cytosol] | several | - | - | -
CO2 transporter via diffusion | CO2 [extra_organism] ⇌ CO2 [cytosol] | several | - | - | -
L carnitine reversible transport | L Carnitine [extra_organism] ⇌ L Carnitine [cytosol] | several | - | AGP2 [YBR132C] | -
cytosine transport in via proton symport | Cytosine [extra_organism] + H [extra_organism] → Cytosine [cytosol] + H [cytosol] | several | - | FCY2 [YER056C] or FCY21 [YER060W] or FCY22 [YER060W-A] or TPN1 [YGL186C] | -
L cysteine reversible transport via proton symport | L Cysteine [extra_organism] + H [extra_organism] ⇌ L Cysteine [cytosol] + H [cytosol] | several | - | GAP1 [YKR039W] or GNP1 [YDR508C] or BAP2 [YBR068C] or BAP3 [YDR046C] or TAT1 [YBR069C] or TAT2 [YOL020W] | -
cytidine transport in via proton symport | Cytidine [extra_organism] + H [extra_organism] → Cytidine [cytosol] + H [cytosol] | several | - | FUN26 [YAL022C] | -
deoxyadenosine transport in via proton symport | Deoxyadenosine [extra_organism] + H [extra_organism] → Deoxyadenosine [cytosol] + H [cytosol] | several | - | - | -
7 8 Diaminononanoate reversible transport via proton symport | 7 8 Diaminononanoate [extra_organism] + H [extra_organism] ⇌ 7 8 Diaminononanoate [cytosol] + H [cytosol] | several | - | - | -
deoxycytidine transport in via proton symport | Deoxycytidine [extra_organism] + H [extra_organism] → Deoxycytidine [cytosol] + H [cytosol] | several | - | - | -
deoxyguanosine transport in via proton symport | Deoxyguanosine [extra_organism] + H [extra_organism] → Deoxyguanosine [cytosol] + H [cytosol] | several | - | - | -
deoxyinosine transport in via proton symport | Deoxyinosine [extra_organism] + H [extra_organism] → Deoxyinosine [cytosol] + H [cytosol] | several | - | - | -
dTTP reversible uniport | dTTP [extra_organism] ⇌ dTTP [cytosol] | several | - | - | -
deoxyuridine transport in via proton symport | Deoxyuridine [extra_organism] + H [extra_organism] → Deoxyuridine [cytosol] + H [cytosol] | several | - | - | -
D lactate transport via proton symport | H [extra_organism] + D Lactate [extra_organism] ⇌ H [cytosol] + D Lactate [cytosol] | several | - | JEN1 [YKL217W] | -
episterol reversible transport | episterol [extra_organism] ⇌ episterol [cytosol] | several | - | AUS1 [YOR011W] or PDR11 [YIL013C] | -
ergosterol reversible transport | Ergosterol [extra_organism] ⇌ Ergosterol [cytosol] | several | - | PDR11 [YIL013C] or AUS1 [YOR011W] | -
ethanolamine transport via diffusion extracellular | Ethanolamine [extra_organism] ⇌ Ethanolamine [cytosol] | several | - | - | -
ethanol reversible transport | Ethanol [extra_organism] ⇌ Ethanol [cytosol] | several | - | - | -
iron II transport | Fe2 [extra_organism] → Fe2 [cytosol] | several | - | FET4 [YMR319C] | -
fecosterol reversible transport | fecosterol [extra_organism] ⇌ fecosterol [cytosol] | several | - | AUS1 [YOR011W] or PDR11 [YIL013C] | -
formate transport via diffusion | Formate [extra_organism] ⇌ Formate [cytosol] | several | - | - | -
D fructose transport in via proton symport | D Fructose [extra_organism] + H [extra_organism] → D Fructose [cytosol] + H [cytosol] | several | - | HXT1 [YHR094C] or HXT10 [YFL011W] or HXT11 [YOL156W] or HXT13 [YEL069C] or HXT15 [YDL245C] or HXT16 [YJR158W] or HXT17 [YNR072W] or HXT2 [YMR011W] or HXT3 [YDR345C] or HXT4 [YHR092C] or HXT5 [YHR096C] or HXT6 [YDR343C] or HXT7 [YDR342C] or HXT8 [YJL214W] or HXT9 [YJL219W] | -
fumarate reversible transport via symport | Fumarate [extra_organism] + H [extra_organism] ⇌ Fumarate [cytosol] + H [cytosol] | several | - | - | -
glycero 3 phosphocholine transport extracellular to cytosol | sn Glycero 3 phosphocholine [extra_organism] ⇌ sn Glycero 3 phosphocholine [cytosol] | several | - | GIT1 [YCR098C] | -
glycero 3 phospho 1 inositol transport extracellular to cytosol | sn Glycero 3 phospho 1 inositol [extra_organism] ⇌ sn Glycero 3 phospho 1 inositol [cytosol] | several | - | GIT1 [YCR098C] | -
D galactose transport in via proton symport | D Galactose [extra_organism] + H [extra_organism] → D Galactose [cytosol] + H [cytosol] | several | - | GAL2 [YLR081W] or HXT10 [YFL011W] or HXT11 [YOL156W] or HXT14 [YNL318C] or HXT9 [YJL219W] or STL1 [YDR536W] | -
D glucosamine 6 phosphate reversible uniport | D Glucosamine 6 phosphate [extra_organism] ⇌ D Glucosamine 6 phosphate [cytosol] | several | - | - | -
Glycoaldehydye reversible transport | Glycolaldehyde [extra_organism] ⇌ Glycolaldehyde [cytosol] | several | - | - | -
glucose transport uniport | D Glucose [extra_organism] → D Glucose [cytosol] | several | - | HXT4 [YHR092C] or GAL2 [YLR081W] or HXT11 [YOL156W] or STL1 [YDR536W] or HXT1 [YHR094C] or HXT13 [YEL069C] or HXT15 [YDL245C] or HXT16 [YJR158W] or HXT10 [YFL011W] or HXT17 [YNR072W] or HXT2 [YMR011W] or HXT3 [YDR345C] or HXT5 [YHR096C] or HXT6 [YDR343C] or HXT7 [YDR342C] or HXT8 [YJL214W] or HXT9 [YJL219W] | -
L glutamine reversible transport via proton symport | L Glutamine [extra_organism] + H [extra_organism] ⇌ L Glutamine [cytosol] + H [cytosol] | several | - | GAP1 [YKR039W] or AGP1 [YCL025C] or GNP1 [YDR508C] or DIP5 [YPL265W] | -
L glutamate transport via proton symport reversible | L Glutamate [extra_organism] + H [extra_organism] ⇌ L Glutamate [cytosol] + H [cytosol] | several | - | AGP3 [YFL055W] or STL1 [YDR536W] or GAP1 [YKR039W] or AGP1 [YCL025C] or DIP5 [YPL265W] | -
glyoxylate transport | Glyoxylate [cytosol] ⇌ Glyoxylate [extra_organism] | several | - | - | -
glycine reversible transport via proton symport | Glycine [extra_organism] + H [extra_organism] ⇌ Glycine [cytosol] + H [cytosol] | several | - | GAP1 [YKR039W] or TAT2 [YOL020W] or DIP5 [YPL265W] or PUT4 [YOR348C] | -
guanosine transport in via proton symport | Guanosine [extra_organism] + H [extra_organism] → Guanosine [cytosol] + H [cytosol] | several | - | - | -
oxidized glutathione irreversible uniport | Oxidized glutathione [extra_organism] → Oxidized glutathione [cytosol] | several | - | - | -
glutathione transport | Reduced glutathione [extra_organism] → Reduced glutathione [cytosol] | several | - | OPT1 [YJL212C] | -
guanine reversible transport via proton symport | Guanine [extra_organism] + H [extra_organism] ⇌ Guanine [cytosol] + H [cytosol] | several | - | FCY2 [YER056C] or FCY21 [YER060W] or FCY22 [YER060W-A] or TPN1 [YGL186C] | -
H2O transport via diffusion | H2O [extra_organism] ⇌ H2O [cytosol] | several | - | AQY1 [YPR192W] or AQY2 [YLL052C] | -
Hexadecanoate n C160 transport in via uniport | Hexadecanoate n C160 [extra_organism] → Hexadecanoate n C160 [cytosol] | several | - | - | -
hexadecenoate n C161 transport in via uniport | Hexadecenoate n C161 [extra_organism] → Hexadecenoate n C161 [cytosol] | several | - | - | -
L histidine reversible transport via proton symport | H [extra_organism] + L Histidine [extra_organism] ⇌ H [cytosol] + L Histidine [cytosol] | several | - | HIP1 [YGR191W] or GAP1 [YKR039W] or AGP1 [YCL025C] or TAT1 [YBR069C] | -
hypoxanthine reversible transport via proton symport | H [extra_organism] + Hypoxanthine [extra_organism] ⇌ H [cytosol] + Hypoxanthine [cytosol] | several | - | - | -
Isoamyl acetate transport extracellular | isoamyl acetate [cytosol] → isoamyl acetate [extra_organism] | several | - | - | -
isoamyl alcohol transport extracellular | Isoamyl alcohol [cytosol] ⇌ Isoamyl alcohol [extra_organism] | several | - | - | -
Isobutyl acetate transport extracellular | isobutyl acetate [cytosol] → isobutyl acetate [extra_organism] | several | - | - | -
isobutyl alcohol transport extracellular | isobutyl alcohol [cytosol] ⇌ isobutyl alcohol [extra_organism] | several | - | - | -
Indoleacetaldehyde transport extracellular | Indole 3 acetaldehyde [cytosol] ⇌ Indole 3 acetaldehyde [extra_organism] | several | - | - | -
L isoleucine reversible transport via proton symport | H [extra_organism] + L Isoleucine [extra_organism] ⇌ H [cytosol] + L Isoleucine [cytosol] | several | - | TAT1 [YBR069C] or GAP1 [YKR039W] or AGP1 [YCL025C] or BAP2 [YBR068C] or BAP3 [YDR046C] | -
Tryptophol transport extracellular | Indole 3 ethanol [cytosol] ⇌ Indole 3 ethanol [extra_organism] | several | - | - | -
inositol transport in via proton symport | H [extra_organism] + myo Inositol [extra_organism] → H [cytosol] + myo Inositol [cytosol] | several | - | ITR1 [YDR497C] or ITR2 [YOL103W] | -
inosine transport in via proton symport | H [extra_organism] + Inosine [extra_organism] → H [cytosol] + Inosine [cytosol] | several | - | - | -
potassium reversible transport via proton symport | H [extra_organism] + potassium [extra_organism] ⇌ H [cytosol] + potassium [cytosol] | several | - | - | -
lanosterol reversible transport | Lanosterol [extra_organism] ⇌ Lanosterol [cytosol] | several | - | AUS1 [YOR011W] or PDR11 [YIL013C] | -
L leucine reversible transport via proton symport | H [extra_organism] + L Leucine [extra_organism] ⇌ H [cytosol] + L Leucine [cytosol] | several | - | TAT1 [YBR069C] or GAP1 [YKR039W] or AGP1 [YCL025C] or BAP2 [YBR068C] or BAP3 [YDR046C] or GNP1 [YDR508C] | -
L lysine reversible transport via proton symport | H [extra_organism] + L Lysine [extra_organism] ⇌ H [cytosol] + L Lysine [cytosol] | several | - | LYP1 [YNL268W] or GAP1 [YKR039W] | -
L lactate reversible transport via proton symport | H [extra_organism] + L Lactate [extra_organism] ⇌ H [cytosol] + L Lactate [cytosol] | several | - | JEN1 [YKL217W] | -
maltose transport in via proton symport | H [extra_organism] + Maltose [extra_organism] → H [cytosol] + Maltose [cytosol] | several | - | MAL11 [YGR289C] or MAL31 [YBR298C] or MPH2 [YDL247W] or MPH3 [YJR160C] | -
L malate reversible transport via proton symport | H [extra_organism] + L Malate [extra_organism] ⇌ H [cytosol] + L Malate [cytosol] | several | - | - | -
alpha ketoglutaratemalate transporter | 2 Oxoglutarate [cytosol] + L Malate [extra_organism] ⇌ L Malate [cytosol] + 2 Oxoglutarate [extra_organism] | several | - | - | -
2 oxoglutarate reversible transport via symport | 2 Oxoglutarate [extra_organism] + H [extra_organism] ⇌ 2 Oxoglutarate [cytosol] + H [cytosol] | several | - | - | -
D mannose transport in via proton symport | H [extra_organism] + D Mannose [extra_organism] → H [cytosol] + D Mannose [cytosol] | several | - | HXT1 [YHR094C] or HXT10 [YFL011W] or HXT11 [YOL156W] or HXT13 [YEL069C] or HXT15 [YDL245C] or HXT16 [YJR158W] or HXT17 [YNR072W] or HXT2 [YMR011W] or HXT3 [YDR345C] or HXT4 [YHR092C] or HXT5 [YHR096C] or HXT6 [YDR343C] or HXT7 [YDR342C] or HXT8 [YJL214W] or HXT9 [YJL219W] | -
melibiose transport in via symport | H [extra_organism] + Melibiose [extra_organism] → H [cytosol] + Melibiose [cytosol] | several | - | - | -
L methionine reversible transport via proton symport | H [extra_organism] + L Methionine [extra_organism] ⇌ H [cytosol] + L Methionine [cytosol] | several | - | GAP1 [YKR039W] or AGP1 [YCL025C] or GNP1 [YDR508C] or BAP2 [YBR068C] or BAP3 [YDR046C] or MUP1 [YGR055W] or MUP3 [YHL036W] | -
S methylmethionine permease | H [extra_organism] + S Methyl L methionine [extra_organism] → H [cytosol] + S Methyl L methionine [cytosol] | several | - | MMP1 [YLL061W] | -
Nicotinic acid transport | Nicotinate [extra_organism] ⇌ Nicotinate [cytosol] | several | - | TNA1 [YGR260W] | -
NADP transporter | NADP+ [cytosol] ⇌ NADP+ [extra_organism] | several | - | - | -
sodium proton antiporter HNA is 11 | Sodium [cytosol] + H [extra_organism] ⇌ H [cytosol] + Sodium [extra_organism] | several | - | NHA1 [YLR138W] | -
N N bisformyl dityrosine transport extracellular | N N bisformyl dityrosine [cytosol] → N N bisformyl dityrosine [extra_organism] | several | - | DTR1 [YBR180W] | -
ammonia reversible transport | Ammonium [extra_organism] ⇌ Ammonium [cytosol] | several | - | MEP1 [YGR121C] or MEP2 [YNL142W] or MEP3 [YPR138C] | -
ammonia transport efflux cytosol to extracellular | Ammonium [cytosol] → Ammonium [extra_organism] | several | - | ATO3 [YDR384C] | -
nmntp | H [extra_organism] + NMN [extra_organism] → H [cytosol] + NMN [cytosol] | several | - | - | -
o2 transport diffusion | O2 [extra_organism] ⇌ O2 [cytosol] | several | - | - | -
Oxaloacetate transport | Oxaloacetate [cytosol] ⇌ Oxaloacetate [extra_organism] | several | 5.3.2.2 | - | -
Octadecanoate n C180 transport in via uniport | octadecanoate n C180 [extra_organism] → octadecanoate n C180 [cytosol] | several | - | - | -
Octadecenoate n C181 transport in via uniport | octadecenoate n C181 [extra_organism] → octadecenoate n C181 [cytosol] | several | - | - | -
Octadecynoate n C182 transport in via uniport | octadecadienoate n C182 [extra_organism] → octadecadienoate n C182 [cytosol] | several | - | - | -
orntithine reversible transport in via proton symport | H [extra_organism] + Ornithine [extra_organism] ⇌ H [cytosol] + Ornithine [cytosol] | several | - | GAP1 [YKR039W] or CAN1 [YEL063C] | -
Phenylacetaldehyde transport extracellular | Phenylacetaldehyde [cytosol] ⇌ Phenylacetaldehyde [extra_organism] | several | - | - | -
PAP reversible uniport | Adenosine 3 5 bisphosphate [extra_organism] ⇌ Adenosine 3 5 bisphosphate [cytosol] | several | - | - | -
peptide transport in via proton symport | H [extra_organism] + peptide [extra_organism] → H [cytosol] + peptide [cytosol] | several | - | PTR2 [YKR093W] | -
Phenethyl acetate transport extracellular | Phenethyl acetate [cytosol] → Phenethyl acetate [extra_organism] | several | - | - | -
L phenylalanine reversible transport via proton symport | H [extra_organism] + L Phenylalanine [extra_organism] ⇌ H [cytosol] + L Phenylalanine [cytosol] | several | - | GAP1 [YKR039W] or AGP1 [YCL025C] or TAT2 [YOL020W] or BAP2 [YBR068C] or BAP3 [YDR046C] | -
phosphate reversible transport via symport | H [extra_organism] + Phosphate [extra_organism] ⇌ H [cytosol] + Phosphate [cytosol] | several | - | PHO84 [YML123C] or PHO87 [YCR037C] or PHO89 [YBR296C] or PHO90 [YJL198W] or PHO91 [YNR013C] | -
Pantothenate reversible transport via proton symport | H [extra_organism] + R Pantothenate [extra_organism] ⇌ H [cytosol] + R Pantothenate [cytosol] | several | - | FEN2 [YCR028C] | -
L proline reversible transport via proton symport | H [extra_organism] + L Proline [extra_organism] ⇌ H [cytosol] + L Proline [cytosol] | several | - | GAP1 [YKR039W] or PUT4 [YOR348C] | -
riboflavin transport in via proton symport | H [extra_organism] + Riboflavin [extra_organism] → H [cytosol] + Riboflavin [cytosol] | several | - | - | -
ribose transport in via proton symporter | H [extra_organism] + D Ribose [extra_organism] → H [cytosol] + D Ribose [cytosol] | several | - | - | -
D sorbitol transport via passive diffusion | D Sorbitol [extra_organism] ⇌ D Sorbitol [cytosol] | several | - | - | -
L sorbitol transport via passive diffusion | L Sorbitol [extra_organism] ⇌ L Sorbitol [cytosol] | several | - | - | -
L serine reversible transport via proton symport | H [extra_organism] + L Serine [extra_organism] ⇌ H [cytosol] + L Serine [cytosol] | several | - | AGP3 [YFL055W] or AGP1 [YCL025C] or GNP1 [YDR508C] or GAP1 [YKR039W] or DIP5 [YPL265W] | -
sulfite transport efflux cytosol to extracellular | Sulfite [cytosol] → Sulfite [extra_organism] | several | - | SSU1 [YPL092W] | -
sulfate irreversible uniport | Sulfate [extra_organism] → Sulfate [cytosol] | several | - | SUL1 [YBR294W] or SUL2 [YLR092W] or VSB1 [YGR125W] | -
spermine transport via proton antiport irreversible | H [cytosol] + Spermine [extra_organism] → Spermine [cytosol] + H [extra_organism] | several | - | TPO1 [YLL028W] or TPO3 [YPR156C] or TPO4 [YOR273C] or TPO2 [YGR138C] | -
L sorbose reversible transport | L Sorbose [extra_organism] ⇌ L Sorbose [cytosol] | several | - | - | -
succinate transport via proton symport | H [extra_organism] + Succinate [extra_organism] ⇌ H [cytosol] + Succinate [cytosol] | several | - | - | -
sucrose transport in via proton symport | H [extra_organism] + Sucrose [extra_organism] → H [cytosol] + Sucrose [cytosol] | several | - | - | -
taurine transport | Taurine [cytosol] ⇌ Taurine [extra_organism] | several | - | - | -
thymidine transport in via proton symport | H [extra_organism] + Thymidine [extra_organism] → H [cytosol] + Thymidine [cytosol] | several | - | - | -
Thiamine transport in via proton symport | H [extra_organism] + Thiamin [extra_organism] → H [cytosol] + Thiamin [cytosol] | several | - | THI7 [YLR237W] or NRT1 [YOR071C] or THI72 [YOR192C] | -
L threonine reversible transport via proton symport | H [extra_organism] + L Threonine [extra_organism] ⇌ H [cytosol] + L Threonine [cytosol] | several | - | GAP1 [YKR039W] or TAT1 [YBR069C] or AGP1 [YCL025C] or GNP1 [YDR508C] | -
thymine reversible transport via proton antiport | Thymine [cytosol] + H [extra_organism] ⇌ H [cytosol] + Thymine [extra_organism] | several | - | - | -
trehalose transport in via proton symporter | H [extra_organism] + Trehalose [extra_organism] → H [cytosol] + Trehalose [cytosol] | several | - | - | -
L tryptophan reversible transport via proton symport | H [extra_organism] + L Tryptophan [extra_organism] ⇌ H [cytosol] + L Tryptophan [cytosol] | several | - | TAT1 [YBR069C] or GAP1 [YKR039W] or TAT2 [YOL020W] or BAP2 [YBR068C] or BAP3 [YDR046C] | -
fatty acid transport | tetradecanoate n C140 [extra_organism] ⇌ tetradecanoate n C140 [cytosol] | several | - | - | -
L tyrosine reversible transport via proton symport | H [extra_organism] + L Tyrosine [extra_organism] ⇌ H [cytosol] + L Tyrosine [cytosol] | several | - | TAT1 [YBR069C] or GAP1 [YKR039W] or AGP1 [YCL025C] or BAP2 [YBR068C] or TAT2 [YOL020W] or BAP3 [YDR046C] or AGP1 [YCL025C] | -
uracil transport in via proton symport | H [extra_organism] + Uracil [extra_organism] → H [cytosol] + Uracil [cytosol] | several | - | FUR4 [YBR021W] | -
urea reversible transport via proton symport 2 H | 2 H [extra_organism] + Urea [extra_organism] ⇌ 2 H [cytosol] + Urea [cytosol] | several | - | DUR3 [YHL016C] | -
uridine transport in via proton symport | H [extra_organism] + Uridine [extra_organism] → H [cytosol] + Uridine [cytosol] | several | - | FUI1 [YBL042C] or FUN26 [YAL022C] | -
L valine reversible transport via proton symport | H [extra_organism] + L Valine [extra_organism] ⇌ H [cytosol] + L Valine [cytosol] | several | - | GAP1 [YKR039W] or AGP1 [YCL025C] or BAP3 [YDR046C] or TAT1 [YBR069C] or BAP2 [YBR068C] | -
xanthine reversible transport | Xanthine [extra_organism] ⇌ Xanthine [cytosol] | several | - | - | -
xanthosine transport in via proton symport | H [extra_organism] + Xanthosine [extra_organism] → H [cytosol] + Xanthosine [cytosol] | several | - | - | -
Xylitol transport via passive diffusion | Xylitol [extra_organism] ⇌ Xylitol [cytosol] | several | - | - | -
D xylose reversible transport | D Xylose [extra_organism] ⇌ D Xylose [cytosol] | several | - | - | -
zymosterol reversible transport | zymosterol [extra_organism] ⇌ zymosterol [cytosol] | several | - | PDR11 [YIL013C] or AUS1 [YOR011W] | -
glycerol transport via channel | Glycerol [cytosol] ⇌ Glycerol [extra_organism] | several | - | FPS1 [YLL043W] | -
glycerol transport via symport | Glycerol [extra_organism] + H [extra_organism] → Glycerol [cytosol] + H [cytosol] | several | - | GUP1 [YGL084C] or GUP2 [YPL189W] | -
putrescine transport in via proton antiport irreversible | H [cytosol] + Putrescine [extra_organism] → Putrescine [cytosol] + H [extra_organism] | several | - | TPO4 [YOR273C] or TPO1 [YLL028W] | -
putrescine excretion cytosol to extracellular | Putrescine [cytosol] → Putrescine [extra_organism] | several | - | TPO5 [YKL174C] | -
Pyruvate exchange diffusion | Pyruvate [cytosol] → Pyruvate [extra_organism] | several | - | - | -
pyruvate transport in via proton symport | H [extra_organism] + Pyruvate [extra_organism] → H [cytosol] + Pyruvate [cytosol] | several | - | JEN1 [YKL217W] | -
spermidine transport in via proton antiport | H [cytosol] + Spermidine [extra_organism] → Spermidine [cytosol] + H [extra_organism] | several | - | TPO4 [YOR273C] or TPO1 [YLL028W] | -
spermidine excretion cytosol to extracellular | Spermidine [cytosol] → Spermidine [extra_organism] | several | - | TPO5 [YKL174C] | -

Genes: UGA4, BIO5, PUT4, BPH1, ADY2, FCY2, FCY21, FCY22, TPN1, FUN26, GAP1, DIP5, AGP1, TAT2, DAL4, DAL5, SAM3, CAN1, ALP1, GNP1, AGP3, PMP1, PMP2, PMA1, PMA2, VHT1, HNM1, AGP2, BAP2, BAP3, TAT1, JEN1, AUS1, PDR11, FET4, HXT1, HXT10, HXT11, HXT13, HXT15, HXT16, HXT17, HXT2, HXT3, HXT4, HXT5, HXT6, HXT7, HXT8, HXT9, GIT1, GAL2, HXT14, STL1, FPS1, GUP1, GUP2, OPT1, AQY1, AQY2, HIP1, ITR1, ITR2, LYP1, MAL11, MAL31, MPH2, MPH3, MUP1, MUP3, MMP1, TNA1, NHA1, DTR1, MEP1, MEP2, MEP3, ATO3, PTR2, PHO84, PHO87, PHO89, PHO90, PHO91, FEN2, TPO4, TPO1, TPO5, SSU1, SUL1, SUL2, VSB1, TPO3, TPO2, THI7, NRT1, THI72, FUR4, DUR3, FUI1

Subsystem: Transport  Extracellular